Cardiolipin Biosynthesis CL(a-13:0/19:0/i-21:0/23:0) (SMP0710075)

Organism: Rattus norvegicus
Category: Metabolite Pathway / Metabolic
Propagated by homology from SMP0245416

Description:
Cardiolipin (CL) is an important component of the inner mitochondrial membrane where it constitutes about 20% of the total lipid composition. It is essential for the optimal function of numerous enzymes that are involved in mitochondrial energy metabolism (Wikipedia). Cardiolipin biosynthesis occurs mainly in the mitochondria, but there also exists an alternative synthesis route for CDP-diacylglycerol that takes place in the endoplasmic reticulum. This second route may supplement this pathway. All membrane-localized enzymes are coloured dark green in the image. First, dihydroxyacetone phosphate (or glycerone phosphate) from glycolysis is used by the cytosolic enzyme glycerol-3-phosphate dehydrogenase [NAD(+)] to synthesize sn-glycerol 3-phosphate. Second, the mitochondrial outer membrane enzyme glycerol-3-phosphate acyltransferase esterifies an acyl-group to the sn-1 position of sn-glycerol 3-phosphate to form 1-acyl-sn-glycerol 3-phosphate (lysophosphatidic acid or LPA). Third, the enzyme 1-acyl-sn-glycerol-3-phosphate acyltransferase converts LPA into phosphatidic acid (PA or 1,2-diacyl-sn-glycerol 3-phosphate) by esterifying an acyl-group to the sn-2 position of the glycerol backbone. PA is then transferred to the inner mitochondrial membrane to continue cardiolipin synthesis. Fourth, magnesium-dependent phosphatidate cytidylyltransferase catalyzes the conversion of PA into CDP-diacylglycerol. Fifth, CDP-diacylglycerol--glycerol-3-phosphate 3-phosphatidyltransferase synthesizes phosphatidylglycerophosphate (PGP). Sixth, phosphatidylglycerophosphatase and protein-tyrosine phosphatase dephosphorylates PGP to form phosphatidylglycerol (PG). Last, cardiolipin synthase catalyzes the synthesis of cardiolipin by transferring a phosphatidyl group from a second CDP-diacylglycerol to PG. It requires a divalent metal cation cofactor.

References:
PMID 15057822, PMID 22673903, PMID 15489334, PMID 15632090